MEintmetabat1091Balanced (celawson87/reverseEcology): Respiratory Complex I
Organism: an organism or community that the file does not name
4 reactions and 34 genes.

1. NADH dehydrogenase (ubiquinone-8 & 3.5 protons), EC 1.6.5.3
   4.5 H+ [cytoplasm] + NADH [cytoplasm] + Ubiquinone-8 [cytoplasm] <-> NAD [cytoplasm] + 3.5 H+ [extracellular] + Ubiquinol-8 [cytoplasm]
   Genes: (kb|g.236095.CDS.183 or kb|g.236095.CDS.251 or kb|g.236095.CDS.266) and (kb|g.236095.CDS.184 or kb|g.236095.CDS.252) and kb|g.236095.CDS.250 and (kb|g.236095.CDS.186 or kb|g.236095.CDS.254) and kb|g.236095.CDS.245 and (kb|g.236095.CDS.180 or kb|g.236095.CDS.263 or kb|g.236095.CDS.248) and (kb|g.236095.CDS.242 or kb|g.236095.CDS.260 or kb|g.236095.CDS.1459) and (kb|g.236095.CDS.264 or kb|g.236095.CDS.249 or kb|g.236095.CDS.181) and (kb|g.236095.CDS.253 or kb|g.236095.CDS.185) and kb|g.236095.CDS.246 and kb|g.236095.CDS.247 and (kb|g.236095.CDS.261 or kb|g.236095.CDS.178 or kb|g.236095.CDS.243 or kb|g.236095.CDS.1460) and (kb|g.236095.CDS.241 or kb|g.236095.CDS.1458 or kb|g.236095.CDS.259) and (kb|g.236095.CDS.1461 or kb|g.236095.CDS.262 or kb|g.236095.CDS.244 or kb|g.236095.CDS.179)

2. NADH dehydrogenase (demethylmenaquinone-8 & 0 protons), EC 1.6.5.3
   H+ + NADH + 2-Demethylmenaquinone 8 -> NAD + 2-Demethylmenaquinol 8  (cytoplasm)
   Genes: kb|g.236095.CDS.15

3. NADH dehydrogenase (ubiquinone-8 ), EC 1.6.5.3
   H+ + NADH + Ubiquinone-8 -> NAD + Ubiquinol-8  (cytoplasm)
   Genes: kb|g.236095.CDS.15

4. NADH dehydrogenase (menaquinone-8 & 0 protons), EC 1.6.5.3
   H+ + NADH + Menaquinone 8 -> NAD + Menaquinol 8  (cytoplasm)
   Genes: kb|g.236095.CDS.15

Genes: kb|g.236095.CDS.183, kb|g.236095.CDS.251, kb|g.236095.CDS.266, kb|g.236095.CDS.184, kb|g.236095.CDS.252, kb|g.236095.CDS.250, kb|g.236095.CDS.186, kb|g.236095.CDS.254, kb|g.236095.CDS.245, kb|g.236095.CDS.180, kb|g.236095.CDS.263, kb|g.236095.CDS.248, kb|g.236095.CDS.242, kb|g.236095.CDS.260, kb|g.236095.CDS.1459, kb|g.236095.CDS.264, kb|g.236095.CDS.249, kb|g.236095.CDS.181, kb|g.236095.CDS.253, kb|g.236095.CDS.185, kb|g.236095.CDS.246, kb|g.236095.CDS.247, kb|g.236095.CDS.261, kb|g.236095.CDS.178, kb|g.236095.CDS.243, kb|g.236095.CDS.1460, kb|g.236095.CDS.241, kb|g.236095.CDS.1458, kb|g.236095.CDS.259, kb|g.236095.CDS.1461, kb|g.236095.CDS.262, kb|g.236095.CDS.244, kb|g.236095.CDS.179, kb|g.236095.CDS.15